bin33.mdl (vicru93/Community-scale-metabolic-modelling-in-AD): Sulfur metabolism
Organism: an organism or community that the file does not name
3 reactions and 3 genes.
The model file names no subsystems; reactions are grouped by the subsystem or pathway that their identifiers have in BiGG, VMH, KEGG or MetaCyc, so a group may be only a fragment of its pathway.

reaction | equation | compartment | EC | gene rule | PMID
adenosine 3',5'-bisphosphate,sulfite:oxidized-thioredoxin oxidoreductase (3'-phosphoadenosine-5'-phosphosulfate -forming) | 3-phosphoadenylylsulfate + trdrd => Adenosine 3-5-bisphosphate + H+ + Sulfite + trdox | cytosol | 1.8.4.8 | bin33.fa_assembly.RAST.CDS.217 and bin33.fa_assembly.RAST.CDS.2031 and bin33.fa_assembly.RAST.CDS.2205 | -
Sulfite:ferricytochrome-c oxidoreductase | H2O + Sulfite + 2 Cytochrome c3+ => Sulfate + 3 H+ + 2 Cytochrome c2+ | cytosol | 1.8.2.1 | - | -
L-homocysteine hydrogen-sulfide-lyase (deaminating; 2-oxobutanoate-forming) | H2O + Homocysteine => NH3 + H+ + 2-Oxobutyrate + H2S | cytosol | 4.4.1.2 | - | -